Pentose Phosphate Pathway in Komagataella pastoris
Subsystem of Pichia pastoris genome-scale metabolic model (pkocabas80/iPichia2), a genome-scale metabolic model of Komagataella pastoris. It holds 11 reactions and 15 genes.

1. Deoxyribokinase, EC 2.7.1.15
   atp + deoxyribose => h+ + adp + 2-deoxy-d-ribose 5-phosphate  (cytosol)
   Genes: COBRAProtein704

2. glucose 6-phosphate dehydrogenase, EC 1.1.1.49
   nadp + alpha-d-glucose 6-phosphate => h+ + nadph + 6-phospho-d-glucono-1,5-lactone  (cytosol)
   Genes: COBRAProtein353

3. 6-phosphogluconolactonase, EC 3.1.1.31
   h2o + 6-phospho-d-glucono-1,5-lactone => h+ + 6-phospho-d-gluconate  (cytosol)
   Genes: COBRAProtein70 or COBRAProtein817

4. phosphogluconate dehydrogenase, EC 1.1.1.44
   nadp + 6-phospho-d-gluconate => co2 + nadph + d-ribulose 5-phosphate  (cytosol)
   Genes: COBRAProtein628

5. ribulose 5-phosphate 3-epimerase, EC 5.1.3.1
   d-ribulose 5-phosphate <=> d-xylulose 5-phosphate  (cytosol)
   Genes: COBRAProtein1025 or COBRAProtein1026

6. transketolase, EC 2.2.1.1
   alpha-d-ribose 5-phosphate + d-xylulose 5-phosphate <=> glyceraldehyde 3-phosphate + sedoheptulose 7-phosphate  (cytosol)
   Genes: COBRAProtein191 or COBRAProtein754 or COBRAProtein753

7. transaldolase, EC 2.2.1.2
   glyceraldehyde 3-phosphate + sedoheptulose 7-phosphate <=> d-fructose 6-phosphate + d-erythrose 4-phosphate  (cytosol)
   Genes: COBRAProtein543 or COBRAProtein544

8. transketolase, EC 2.2.1.1
   d-xylulose 5-phosphate + d-erythrose 4-phosphate <=> d-fructose 6-phosphate + glyceraldehyde 3-phosphate  (cytosol)
   Genes: COBRAProtein191 or COBRAProtein754 or COBRAProtein753

9. ribose-5-phosphate isomerase, EC 5.3.1.6
   alpha-d-ribose 5-phosphate <=> d-ribulose 5-phosphate  (cytosol)
   Genes: COBRAProtein868 or COBRAProtein869

10. phosphopentomutase, EC 5.4.2.2
   alpha-d-ribose 1-phosphate <=> alpha-d-ribose 5-phosphate  (cytosol)
   Genes: COBRAProtein211

11. ribokinase, EC 2.7.1.15
   atp + d-ribose => h+ + adp + alpha-d-ribose 5-phosphate  (cytosol)
   Genes: COBRAProtein704